Phenylalanine metabolism in Streptococcus agalactiae GB00904
Subsystem of AGORA2 Streptococcus agalactiae GB00904, a genome-scale metabolic model of Streptococcus agalactiae GB00904, version 2.01. It holds 11 reactions and 15 genes.

- D-Erythrose 4-phosphate + Water + Phosphoenolpyruvate → 2-Dehydro-3-deoxy-D-arabino-heptonate 7-phosphate + hydrogenphosphate in the cytosol. 3-deoxy-D-arabino-heptulosonate 7-phosphate synthetase (EC 4.1.2.15), encoded by SAG0354_RS117720 and unknown genes.
- 2-Dehydro-3-deoxy-D-arabino-heptonate 7-phosphate → 3-Dehydroquinate + hydrogenphosphate in the cytosol. 3-dehydroquinate synthase (EC 4.2.3.4), encoded by SAG0354_RS113330 or WP_001195725.1.
- 3-Dehydroquinate → 3-Dehydroshikimate + Water in the cytosol. 3-dehydroquinate dehydratase, irreversible (EC 4.2.1.10), encoded by SAG0354_RS113335.
- 3-Dehydroshikimate + proton + Nicotinamide adenine dinucleotide phosphate - reduced ⇌ Nicotinamide adenine dinucleotide phosphate + Shikimate in the cytosol. shikimate dehydrogenase (EC 1.1.1.25), encoded by SAG0354_RS117750 or WP_001086864.1.
- ATP + Shikimate → ADP + proton + Shikimate 5-phosphate in the cytosol. shikimate kinase (EC 2.7.1.71), encoded by 1154945.3.75_1.peg.
- Phosphoenolpyruvate + Shikimate 5-phosphate ⇌ 5-O-(1-Carboxyvinyl)-3-phosphoshikimate + hydrogenphosphate in the cytosol. 3-phosphoshikimate 1-carboxyvinyltransferase (EC 2.5.1.19), encoded by 1154945.3.76_6.peg.
- 5-O-(1-Carboxyvinyl)-3-phosphoshikimate → chorismate + hydrogenphosphate in the cytosol. chorismate synthase (EC 4.2.3.5), encoded by 1154945.3.1771_9.peg.
- chorismate → Prephenate in the cytosol. chorismate mutase (EC 5.4.99.5), encoded by 1154945.3.1030_10.peg or 1154945.3.594_10.peg.
- L-Arogenate + Oxaloacetate ⇌ L-aspartate + Prephenate in the cytosol. L-arogenate:2-oxoglutarate aminotransferase (EC 2.6.1.57), encoded by 1154945.3.1335_18.peg or 1154945.3.580_21.peg.
- 2-Oxoglutarate + L-phenylalanine ⇌ L-glutamate + keto-phenylpyruvate in the cytosol. Phenylalanine Transaminase (EC 2.6.1.1, 2.6.1.42, 2.6.1.5, 2.6.1.57, 2.6.1.58, 2.6.1.9), encoded by 1154945.3.1335_18.peg or 1154945.3.580_21.peg.
- proton + L-phenylalanine → Carbon dioxide + 2-phenylethanamine in the cytosol. L-Phenylalanine Carboxy-Lyase (EC 4.1.1.28, 4.1.1.53), encoded by WP_000019267.1 or SAG0354_RS112305.